One subsystem of Path2Models BMID000000140505, a genome-scale metabolic model of Escherichia coli (strain B / REL606): 8 reactions and 7 genes.
The model assigns no subsystems; reactions are grouped by the KEGG pathway of their KEGG reaction, so a group may be only a fragment of its pathway. Arrows are two-way because the pipeline did not curate directions.

1. D-glyceraldehyde-3-phosphate aldose-ketose-isomerase, EC 5.3.1.1
   glycerone phosphate <=> D-glyceraldehyde 3-phosphate  (intracellular)
   Genes: ECB_03804 or MetaCyc_GCQD_4053_MONOMER

2. myo-inositol-hexakisphosphate 4-phosphohydrolase, EC 3.1.3.26, 3.1.3.62
   H2O + 1D-myo-inositol hexakisphosphate <=> 1D-myo-inositol 1,2,3,5,6-pentakisphosphate(10-) + phosphate  (intracellular)
   Genes: ECB_00983 or MetaCyc_GCQD_1183_MONOMER

3. 1D-myo-Inositol 4-phosphate phosphohydrolase, EC 3.1.3.25
   H2O + 1D-myo-inositol 4-phosphate(2-) <=> myo-inositol + phosphate  (intracellular)
   Genes: ECB_02425

4. 1D-myo-Inositol 3-phosphate phosphohydrolase, EC 3.1.3.25
   H2O + 1D-myo-inositol 3-phosphate(2-) <=> myo-inositol + phosphate  (intracellular)
   Genes: ECB_02425

5. 1D-myo-Inositol 1-phosphate phosphohydrolase, EC 3.1.3.25
   H2O + 1D-myo-inositol 1-phosphate(2-) <=> myo-inositol + phosphate  (intracellular)
   Genes: ECB_02425 or MetaCyc_GCQD_2639_MONOMER

6. 1D-myo-inositol-3-phosphate lyase (isomerizing), EC 5.5.1.4
   beta-D-glucose 6-phosphate(2-) <=> 1D-myo-inositol 3-phosphate(2-)  (intracellular)

7. myo-Inositol-hexakisphosphate 3-phosphohydrolase, EC 3.1.3.62, 3.1.3.8
   H2O + 1D-myo-inositol hexakisphosphate <=> 1D-myo-inositol 1,2,4,5,6-pentakisphosphate(10-) + phosphate  (intracellular)
   Genes: MetaCyc_GCQD_1205_MONOMER

8. 1-Phosphatidyl-1D-myo-inositol-4,5-bisphosphate inositoltrisphosphohydrolase, EC 3.1.4.11
   H2O + 1-phosphatidyl-1D-myo-inositol 3,4-bisphosphate <=> H(+) + 1D-myo-inositol 1,4,5-trisphosphate + 1,2-diacyl-sn-glycerol  (intracellular)

Subsystem: Inositol phosphate metabolism